One subsystem of 1507806.50 (emmamglass/PATHGENN), a genome-scale metabolic model of Campylobacter fetus subsp. testudinum: 4 reactions and 9 genes.
The model file names no subsystems; reactions are grouped by the subsystem or pathway that their identifiers have in BiGG, VMH, KEGG or MetaCyc, so a group may be only a fragment of its pathway.
Identifiers like camp:CFT03427_0618 are KEGG genes, often of other species, which seem to stand in for this genome's matching genes.

reaction | equation | compartment | EC | gene rule | PMID
3-Indoleacetonitrile aminohydrolase | 3-Indoleacetonitrile + 2 H2O <=> Indoleacetate + NH3 | cytosol | 3.5.5.1 | camp:CFT03427_0618 | -
Hydorogen-peroxide:hydrogen-peroxide oxidoreductase | 2 3-Hydroxyanthranilate + 4 O2 => 2 O2- + Cinnavalininate + 2 H2O2 + 2 H+ | cytosol | 1.11.1.21, 1.11.1.6 | rsa:RSal33209_0845 or cfp:CR44_05280 or camp:CFT03427_1708 | -
Indole Acetamide Hydrolase | Indole-3-acetamide + H2O => NH3 + Indoleacetate | cytosol | 3.5.1.4 | mvq:MYVA_1393 or cad:Curi_c17470 or lagg:B0E33_10030 or cfp:CR44_08755 | -
2-Aminomuconate Aminohydrolase | o-Aminomuconate + H2O => 4-Oxalocrotonate + NH3 | cytosol | 3.5.99.5 | ncb:C0V82_23415 | -

Subsystem: Tryptophan metabolism